# Cardiolipin Biosynthesis CL(18:4(6Z,9Z,12Z,15Z)/20:5(5Z,8Z,11Z,14Z,17Z)/20:4(5Z,8Z,11Z,14Z)/18:2(9Z,12Z)) (PW304100)

Organism: Mus musculus
Category: Metabolic
Propagated by homology from PW222068

## Summary
Cardiolipin (CL) is an important component of the inner mitochondrial membrane where it constitutes about 20% of the total lipid composition. It is essential for the optimal function of numerous enzymes that are involved in mitochondrial energy metabolism (Wikipedia). Cardiolipin biosynthesis occurs mainly in the mitochondria, but there also exists an alternative synthesis route for CDP-diacylglycerol that takes place in the endoplasmic reticulum. This second route may supplement this pathway. All membrane-localized enzymes are coloured dark green in the image. First, dihydroxyacetone phosphate (or glycerone phosphate) from glycolysis is used by the cytosolic enzyme glycerol-3-phosphate dehydrogenase [NAD(+)] to synthesize sn-glycerol 3-phosphate. Second, the mitochondrial outer membrane enzyme glycerol-3-phosphate acyltransferase esterifies an acyl-group to the sn-1 position of sn-glycerol 3-phosphate to form 1-acyl-sn-glycerol 3-phosphate (lysophosphatidic acid or LPA). Third, the enzyme 1-acyl-sn-glycerol-3-phosphate acyltransferase converts LPA into phosphatidic acid (PA or 1,2-diacyl-sn-glycerol 3-phosphate) by esterifying an acyl-group to the sn-2 position of the glycerol backbone. PA is then transferred to the inner mitochondrial membrane to continue cardiolipin synthesis. Fourth, magnesium-dependent phosphatidate cytidylyltransferase catalyzes the conversion of PA into CDP-diacylglycerol. Fifth, CDP-diacylglycerol--glycerol-3-phosphate 3-phosphatidyltransferase synthesizes phosphatidylglycerophosphate (PGP). Sixth, phosphatidylglycerophosphatase and protein-tyrosine phosphatase dephosphorylates PGP to form phosphatidylglycerol (PG). Last, cardiolipin synthase catalyzes the synthesis of cardiolipin by transferring a phosphatidyl group from a second CDP-diacylglycerol to PG. It requires a divalent metal cation cofactor.

## Reactions among these elements
1. Dihydroxyacetone phosphate + NADH => Glycerol 3-phosphate + NAD; catalysed by Glycerol-3-phosphate dehydrogenase [NAD(+)], cytoplasmic (Gpd1)
2. Stearidonoyl-CoA + Glycerol 3-phosphate => Coenzyme A + LysoPA(18:4(6Z,9Z,12Z,15Z)/0:0); catalysed by Glycerol-3-phosphate acyltransferase (Gpam)
3. LysoPA(18:4(6Z,9Z,12Z,15Z)/0:0) + Eicosapentaenoyl-CoA => Coenzyme A + PA(18:4(6Z,9Z,12Z,15Z)/20:5(5Z,8Z,11Z,14Z,17Z)); catalysed by 1-Acyl-sn-glycerol-3-phosphate acyltransferase epsilon

## Proteins
Glycerol-3-phosphate dehydrogenase [NAD(+)], cytoplasmic (Gpd1, P13707); Glycerol-3-phosphate dehydrogenase [NAD(+)], cytoplasmic (Gpd1, Q5DTS5); 1-Acyl-sn-glycerol-3-phosphate acyltransferase epsilon (Agpat5, Q9D1E8); 1-acyl-sn-glycerol-3-phosphate acyltransferase epsilon (Agpat5, Q8CGN6); Phosphatidate cytidylyltransferase 2 (Cds2, Q99L43); Phosphatidate cytidylyltransferase 2 (Cds2, Q6NSU1); CDP-diacylglycerol--glycerol-3-phosphate 3-phosphatidyltransferase, mitochondrial (Pgs1, Q8BHF7); CDP-diacylglycerol--glycerol-3-phosphate 3-phosphatidyltransferase, mitochondrial (Pgs1, Q8R4R7); Phosphatidylglycerophosphatase and protein-tyrosine phosphatase 1 (Ptpmt1, Q66GT5); Phosphatidylglycerophosphatase and protein-tyrosine phosphatase 1 (Ptpmt1, Q9D622); Glycerol-3-phosphate acyltransferase; Cardiolipin synthase

## Genes in the diagram
Gpam, Crls1

## Metabolites
CDP-DG(20:4(5Z,8Z,11Z,14Z)/18:2(9Z,12Z)); Coenzyme A; Cytidine monophosphate; Cytidine triphosphate; Dihydroxyacetone phosphate; Eicosapentaenoyl-CoA; Glycerol 3-phosphate; Hydrogen Ion; LysoPA(18:4(6Z,9Z,12Z,15Z)/0:0); NAD; NADH; PA(18:4(6Z,9Z,12Z,15Z)/20:5(5Z,8Z,11Z,14Z,17Z)); PG(16:0/16:0); Phosphate; Pyrophosphate; Stearidonoyl-CoA; Water